# Metabolic pathways - Sutterella wadsworthensis (part 2 of 5)
KEGG pathway sws01100
Organism: Sutterella wadsworthensis (Prokaryotes > Bacteria > Betaproteobacteria > Sutterella)
Projected from a reference pathway through KEGG orthologs, so not all of it need apply to this organism.

## Threonine biosynthesis, aspartate => homoserine => threonine (module M00018, complete in this genome)
Step 3: L-Aspartate 4-semialdehyde <=> L-Homoserine. L-Homoserine + NAD+ <=> L-Aspartate 4-semialdehyde + NADH + H+ (R01773, EC 1.1.1.3). Catalysed by homoserine dehydrogenase: I6J16_03750. Alternatively: L-Homoserine + NADP+ <=> L-Aspartate 4-semialdehyde + NADPH + H+ (R01775, EC 1.1.1.3). Catalysed by homoserine dehydrogenase: I6J16_03750.
Step 4: L-Homoserine <=> O-Phospho-L-homoserine. ATP + L-Homoserine <=> ADP + O-Phospho-L-homoserine (R01771, EC 2.7.1.39). Catalysed by homoserine kinase: I6J16_03740.
Step 5: O-Phospho-L-homoserine <=> L-Threonine. O-Phospho-L-homoserine + H2O <=> L-Threonine + Orthophosphate (R01466, EC 4.2.3.1). Catalysed by threonine synthase: thrC (I6J16_00790), I6J16_03745, I6J16_05100.

## Pyrimidine deoxyribonucleotide biosynthesis, UDP => dTTP (module M00938, complete in this genome)
Step 1: UDP <=> dUDP. Reaction R02018 (I6J16_04810, I6J16_04805), as in step 7 of module M00053.
Step 2: dUDP <=> dUTP. Reaction R02331 (ndk), as in step 8 of module M00053.
Step 3: dUTP <=> dUMP. dUTP + H2O <=> dUMP + Diphosphate (R02100, EC 3.6.1.23). Catalysed by dUTP diphosphatase: dut (I6J16_08045).
Step 4: dUMP <=> dTMP. dUMP + 5,10-Methylenetetrahydrofolate <=> Dihydrofolate + dTMP (R02101, EC 2.1.1.45). Catalysed by thymidylate synthase: thyA (I6J16_01945).
Step 5: dTMP <=> dTDP. ATP + dTMP <=> ADP + dTDP (R02094, EC 2.7.4.9). Catalysed by dTMP kinase: I6J16_02715.
Step 6: dTDP <=> dTTP. ATP + dTDP <=> ADP + dTTP (R02093, EC 2.7.4.6). Catalysed by nucleoside-diphosphate kinase: ndk.

## Guanine ribonucleotide biosynthesis, IMP => GDP,GTP (module M00050, complete in this genome)
Step 1: IMP <=> Xanthosine 5'-phosphate. IMP + NAD+ + H2O <=> Xanthosine 5'-phosphate + NADH + H+ (R01130, EC 1.1.1.205). Catalysed by IMP dehydrogenase: guaB (I6J16_07740).
Step 2: Xanthosine 5'-phosphate <=> GMP. ATP + Xanthosine 5'-phosphate + Ammonia <=> AMP + Diphosphate + GMP (R01230, EC 6.3.5.2). Catalysed by GMP synthase (glutamine-hydrolysing): guaA (I6J16_07745). Alternatively: ATP + Xanthosine 5'-phosphate + L-Glutamine + H2O <=> AMP + Diphosphate + GMP + L-Glutamate (R01231, EC 6.3.5.2). Catalysed by GMP synthase (glutamine-hydrolysing): guaA.
Step 3: GMP <=> GDP. ATP + GMP <=> ADP + GDP (R00332, EC 2.7.4.8). Catalysed by guanylate kinase: gmk (I6J16_08445).
Step 4: GDP <=> GTP. ATP + GDP <=> ADP + GTP (R00330, EC 2.7.4.6). Catalysed by nucleoside-diphosphate kinase: ndk.

## Pyrimidine ribonucleotide biosynthesis, UMP => UDP/UTP,CDP/CTP (module M00052, complete in this genome)
Step 1: UMP <=> UDP. ATP + UMP <=> ADP + UDP (R00158, EC 2.7.4.22). Catalysed by uridylate kinase: I6J16_02290.
Step 2: UDP <=> UTP. ATP + UDP <=> ADP + UTP (R00156, EC 2.7.4.6). Catalysed by nucleoside-diphosphate kinase: ndk.
Step 3: UTP <=> CTP. ATP + UTP + Ammonia <=> ADP + Orthophosphate + CTP (R00571, EC 6.3.4.2). Catalysed by CTP synthase: I6J16_01540. Alternatively: ATP + UTP + L-Glutamine + H2O <=> ADP + Orthophosphate + CTP + L-Glutamate (R00573, EC 6.3.4.2). Catalysed by CTP synthase: I6J16_01540.
Step 4: CTP <=> CDP. ATP + CDP <=> ADP + CTP (R00570, EC 2.7.4.6). Catalysed by nucleoside-diphosphate kinase: ndk.

## ADP-LDmanHep biosynthesis, sedoheptulose-7P => ADP-LDmanHep (module M00064, complete in this genome)
Step 1: Sedoheptulose 7-phosphate <=> D-glycero-beta-D-manno-Heptose 7-phosphate (R05645, EC 5.3.1.28). Catalysed by D-sedoheptulose 7-phosphate isomerase: gmhA (I6J16_12225).
Step 2: D-glycero-beta-D-manno-Heptose 7-phosphate <=> D-glycero-beta-D-manno-Heptose 1,7-bisphosphate. ATP + D-glycero-beta-D-manno-Heptose 7-phosphate <=> ADP + D-glycero-beta-D-manno-Heptose 1,7-bisphosphate (R05646, EC 2.7.1.167). Catalysed by D-glycero-beta-D-manno-heptose-7-phosphate kinase: rfaE1 (I6J16_11380).
Step 3: D-glycero-beta-D-manno-Heptose 1,7-bisphosphate <=> D-glycero-beta-D-manno-Heptose 1-phosphate. D-glycero-beta-D-manno-Heptose 1,7-bisphosphate + H2O <=> D-glycero-beta-D-manno-Heptose 1-phosphate + Orthophosphate (R05647, EC 3.1.3.82). Catalysed by D-glycero-D-manno-heptose 1,7-bisphosphate phosphatase: gmhB (I6J16_11370).
Step 4: D-glycero-beta-D-manno-Heptose 1-phosphate <=> ADP-D-glycero-beta-D-manno-heptose. ATP + D-glycero-beta-D-manno-Heptose 1-phosphate <=> Diphosphate + ADP-D-glycero-beta-D-manno-heptose (R05644, EC 2.7.7.70). Catalysed by D-glycero-beta-D-manno-heptose 1-phosphate adenylyltransferase: I6J16_11365.
Step 5: ADP-D-glycero-beta-D-manno-heptose <=> ADP-L-glycero-beta-D-manno-heptose (R05176, EC 5.1.3.20). Catalysed by ADP-L-glycero-D-manno-heptose 6-epimerase: rfaD (I6J16_11375).

## Coenzyme A biosynthesis, pantothenate => CoA (module M00120, complete in this genome)
Step 1: Pantothenate <=> D-4'-Phosphopantothenate. ATP + Pantothenate <=> ADP + D-4'-Phosphopantothenate (R03018, EC 2.7.1.33). Catalysed by type III pantothenate kinase: I6J16_10590.
Step 2: D-4'-Phosphopantothenate <=> (R)-4'-Phosphopantothenoyl-L-cysteine. CTP + D-4'-Phosphopantothenate + L-Cysteine <=> CMP + Diphosphate + (R)-4'-Phosphopantothenoyl-L-cysteine (R04231, EC 6.3.2.5). Catalysed by phosphopantothenoylcysteine decarboxylase / phosphopantothenate---cysteine ligase: coaBC (I6J16_08040).
Step 3: (R)-4'-Phosphopantothenoyl-L-cysteine <=> Pantetheine 4'-phosphate. (R)-4'-Phosphopantothenoyl-L-cysteine <=> Pantetheine 4'-phosphate + CO2 (R03269, EC 4.1.1.36). Catalysed by phosphopantothenoylcysteine decarboxylase / phosphopantothenate---cysteine ligase: coaBC.
Step 4: Pantetheine 4'-phosphate <=> Dephospho-CoA. ATP + Pantetheine 4'-phosphate <=> Diphosphate + Dephospho-CoA (R03035, EC 2.7.7.3). Catalysed by pantetheine-phosphate adenylyltransferase: coaD (I6J16_11065).
Step 5: Dephospho-CoA <=> CoA. ATP + Dephospho-CoA <=> ADP + CoA (R00130, EC 2.7.1.24). Catalysed by dephospho-CoA kinase: I6J16_09305.

## Adenine ribonucleotide biosynthesis, IMP => ADP,ATP (module M00049, complete in this genome)
Step 1: IMP <=> N6-(1,2-Dicarboxyethyl)-AMP. GTP + IMP + L-Aspartate <=> GDP + Orthophosphate + N6-(1,2-Dicarboxyethyl)-AMP (R01135, EC 6.3.4.4). Catalysed by adenylosuccinate synthase: I6J16_00655.
Step 2: N6-(1,2-Dicarboxyethyl)-AMP <=> AMP. N6-(1,2-Dicarboxyethyl)-AMP <=> Fumarate + AMP (R01083, EC 4.3.2.2). Catalysed by adenylosuccinate lyase: purB.
Step 3: AMP <=> ADP. ATP + AMP <=> 2 ADP (R00127, EC 2.7.4.3). Catalysed by adenylate kinase: adk (I6J16_08110).
Step 4: ADP <=> ATP. ATP + NDP <=> ADP + Nucleoside triphosphate (R00331, EC 2.7.4.6). Catalysed by nucleoside-diphosphate kinase: ndk.

## CMP-KDO biosynthesis, ribulose-5P => CMP-KDO (module M00063, complete in this genome)
Step 1: D-Ribulose 5-phosphate <=> D-Arabinose 5-phosphate. D-Arabinose 5-phosphate <=> D-Ribulose 5-phosphate (R01530, EC 5.3.1.13). Catalysed by arabinose-5-phosphate isomerase: I6J16_11190.
Step 2: D-Arabinose 5-phosphate <=> 3-Deoxy-D-manno-octulosonate 8-phosphate. 3-Deoxy-D-manno-octulosonate 8-phosphate + Orthophosphate <=> Phosphoenolpyruvate + D-Arabinose 5-phosphate + H2O (R03254, EC 2.5.1.55). Catalysed by 2-dehydro-3-deoxyphosphooctonate aldolase (KDO 8-P synthase): kdsA (I6J16_01535).
Step 3: 3-Deoxy-D-manno-octulosonate 8-phosphate <=> 3-Deoxy-D-manno-octulosonate. 3-Deoxy-D-manno-octulosonate 8-phosphate + H2O <=> 3-Deoxy-D-manno-octulosonate + Orthophosphate (R03350, EC 3.1.3.45). Catalysed by 3-deoxy-D-manno-octulosonate 8-phosphate phosphatase (KDO 8-P phosphatase): I6J16_11185.
Step 4: 3-Deoxy-D-manno-octulosonate <=> CMP-3-deoxy-D-manno-octulosonate. CTP + 3-Deoxy-D-manno-octulosonate <=> Diphosphate + CMP-3-deoxy-D-manno-octulosonate (R03351, EC 2.7.7.38). Catalysed by 3-deoxy-manno-octulosonate cytidylyltransferase (CMP-KDO synthetase): kdsB (I6J16_08085).

## C1-unit interconversion, prokaryotes (module M00140, complete in this genome)
Step 1: Tetrahydrofolate <=> 5,10-Methylenetetrahydrofolate. 5,10-Methylenetetrahydrofolate + Glycine + H2O <=> Tetrahydrofolate + L-Serine (R00945, EC 2.1.2.1). Catalysed by glycine hydroxymethyltransferase: I6J16_09550.
Step 2: 5,10-Methylenetetrahydrofolate <=> 5,10-Methenyltetrahydrofolate. 5,10-Methylenetetrahydrofolate + NADP+ <=> 5,10-Methenyltetrahydrofolate + NADPH (R01220, EC 1.5.1.5). Catalysed by methylenetetrahydrofolate dehydrogenase (NADP+) / methenyltetrahydrofolate cyclohydrolase: folD (I6J16_08265).
Step 3: 5,10-Methenyltetrahydrofolate <=> 10-Formyltetrahydrofolate. 5,10-Methenyltetrahydrofolate + H2O <=> 10-Formyltetrahydrofolate + H+ (R01655, EC 3.5.4.9). Catalysed by methylenetetrahydrofolate dehydrogenase (NADP+) / methenyltetrahydrofolate cyclohydrolase: folD.
Step 4: 10-Formyltetrahydrofolate <=> Tetrahydrofolate. Tetrahydrofolate + Formate + ATP <=> ADP + Orthophosphate + 10-Formyltetrahydrofolate (R00943, EC 6.3.4.3). Catalysed by formate--tetrahydrofolate ligase: I6J16_06785.

## Leucine biosynthesis, 2-oxoisovalerate => 2-oxoisocaproate (module M00432, complete in this genome)
Step 1: 3-Methyl-2-oxobutanoic acid + Acetyl-CoA <=> alpha-Isopropylmalate. alpha-Isopropylmalate + CoA <=> Acetyl-CoA + 3-Methyl-2-oxobutanoic acid + H2O (R01213, EC 2.3.3.13). Catalysed by 2-isopropylmalate synthase: leuA (I6J16_07615).
Step 2: alpha-Isopropylmalate => (2R,3S)-3-Isopropylmalate. alpha-Isopropylmalate <=> 2-Isopropylmaleate + H2O (R03968, EC 4.2.1.33). Catalysed by 3-isopropylmalate/(R)-2-methylmalate dehydratase large subunit: leuC (I6J16_05120), leuC (I6J16_07625); 3-isopropylmalate/(R)-2-methylmalate dehydratase small subunit: leuD (I6J16_05125), leuD (I6J16_07630). Then: (2R,3S)-3-Isopropylmalate <=> 2-Isopropylmaleate + H2O (R04001, EC 4.2.1.33). Catalysed by 3-isopropylmalate/(R)-2-methylmalate dehydratase large subunit: leuC; 3-isopropylmalate/(R)-2-methylmalate dehydratase small subunit: leuD.
Step 3: (2R,3S)-3-Isopropylmalate <=> 4-Methyl-2-oxopentanoate. (2R,3S)-3-Isopropylmalate + NAD+ <=> (2S)-2-Isopropyl-3-oxosuccinate + NADH + H+ (R04426, EC 1.1.1.85). Catalysed by 3-isopropylmalate dehydrogenase: leuB (I6J16_07620). Then: 4-Methyl-2-oxopentanoate + CO2 <=> (2S)-2-Isopropyl-3-oxosuccinate (R01652). Non-enzymatic.

## Fatty acid biosynthesis, initiation (module M00082, complete in this genome)
Step 1: Acetyl-CoA <=> Malonyl-CoA. ATP + Acetyl-CoA + HCO3- <=> ADP + Orthophosphate + Malonyl-CoA (R00742, EC 6.4.1.2). Catalysed by acetyl-CoA carboxylase, biotin carboxylase subunit: accC (I6J16_09115); acetyl-CoA carboxylase carboxyl transferase subunit alpha: I6J16_02915; acetyl-CoA carboxylase carboxyl transferase subunit beta: I6J16_01330; acetyl-CoA carboxylase biotin carboxyl carrier protein: I6J16_09110.
Step 2: Malonyl-CoA <=> Malonyl-[acyl-carrier protein]. Malonyl-CoA + Acyl-carrier protein <=> CoA + Malonyl-[acyl-carrier protein] (R01626, EC 2.3.1.39). Catalysed by [acyl-carrier-protein] S-malonyltransferase: fabD (I6J16_00980).
Step 3: From the substrate of step 1: Acetyl-CoA <=> Acetyl-[acyl-carrier protein]. Reaction R01624. No gene is listed for this step.
Step 4: Acetyl-[acyl-carrier protein] + Malonyl-[acyl-carrier protein] <=> Acetoacetyl-[acp]. Reaction R04355 (I6J16_05725, fabF, I6J16_05740), as in step 1 of module M00083.
Alternative to steps 3-4: Acetyl-CoA + Malonyl-[acyl-carrier protein] <=> Acetoacetyl-[acp]. Acetyl-CoA + Malonyl-[acyl-carrier protein] <=> Acetoacetyl-[acp] + CoA + CO2 (R10707, EC 2.3.1.180). Catalysed by 3-oxoacyl-[acyl-carrier-protein] synthase III: I6J16_00975.

## Thiamine salvage pathway, HMP/HET => TMP (module M00899, complete in this genome)
Step 1: 5-(2-Hydroxyethyl)-4-methylthiazole <=> 4-Methyl-5-(2-phosphooxyethyl)thiazole. ATP + 5-(2-Hydroxyethyl)-4-methylthiazole <=> ADP + 4-Methyl-5-(2-phosphooxyethyl)thiazole (R04448, EC 2.7.1.50). Catalysed by hydroxyethylthiazole kinase: thiM (I6J16_08925).
Step 2: New starting compound: 4-Amino-5-hydroxymethyl-2-methylpyrimidine <=> 4-Amino-2-methyl-5-(phosphooxymethyl)pyrimidine. ATP + 4-Amino-5-hydroxymethyl-2-methylpyrimidine <=> ADP + 4-Amino-2-methyl-5-(phosphooxymethyl)pyrimidine (R03471, EC 2.7.1.49). Catalysed by hydroxymethylpyrimidine/phosphomethylpyrimidine kinase: thiD (I6J16_11405).
Step 3: 4-Amino-2-methyl-5-(phosphooxymethyl)pyrimidine <=> 4-Amino-5-hydroxymethyl-2-methylpyrimidine diphosphate. ATP + 4-Amino-2-methyl-5-(phosphooxymethyl)pyrimidine <=> ADP + 4-Amino-5-hydroxymethyl-2-methylpyrimidine diphosphate (R04509, EC 2.7.4.7). Catalysed by hydroxymethylpyrimidine/phosphomethylpyrimidine kinase: thiD.
Step 4: 4-Amino-5-hydroxymethyl-2-methylpyrimidine diphosphate + 4-Methyl-5-(2-phosphooxyethyl)thiazole <=> Thiamin monophosphate. 4-Amino-5-hydroxymethyl-2-methylpyrimidine diphosphate + 4-Methyl-5-(2-phosphooxyethyl)thiazole <=> Diphosphate + Thiamin monophosphate (R03223, EC 2.5.1.3). Catalysed by thiamine-phosphate pyrophosphorylase: thiE (I6J16_08930).

## UDP-MurNAc biosynthesis, anhMurNAc => UDP-MurNAc (module M00996, complete in this genome)
Step 1: 1,6-Anhydro-N-acetyl-beta-muramate <=> N-Acetylmuramic acid 6-phosphate. ATP + 1,6-Anhydro-N-acetyl-beta-muramate + H2O <=> ADP + N-Acetylmuramic acid 6-phosphate (R12755, EC 2.7.1.170). Catalysed by anhydro-N-acetylmuramic acid kinase: I6J16_09575.
Step 2: N-Acetylmuramic acid 6-phosphate <=> N-Acetylmuramate. N-Acetylmuramic acid 6-phosphate + H2O <=> N-Acetylmuramate + Orthophosphate (R11785, EC 3.1.3.105). Catalysed by N-acetyl-D-muramate 6-phosphate phosphatase: I6J16_12095.
Step 3: N-Acetylmuramate <=> N-Acetylmuramic acid alpha-1-phosphate. N-Acetylmuramate + ATP <=> N-Acetylmuramic acid alpha-1-phosphate + ADP (R11024, EC 2.7.1.221). Catalysed by N-acetylmuramate 1-kinase: I6J16_11480.
Step 4: N-Acetylmuramic acid alpha-1-phosphate <=> UDP-N-acetylmuramate. N-Acetylmuramic acid alpha-1-phosphate + UTP <=> UDP-N-acetylmuramate + Diphosphate (R11025, EC 2.7.7.99). Catalysed by N-acetyl-alpha-D-muramate 1-phosphate uridylyltransferase: I6J16_11485.

## Phenylalanine biosynthesis, chorismate => phenylpyruvate => phenylalanine (module M00024, complete in this genome)
Step 1: Chorismate <=> Prephenate (R01715, EC 5.4.99.5). Catalysed by chorismate mutase / prephenate dehydrogenase: tyrA (I6J16_00570).
Step 2: Prephenate <=> Phenylpyruvate. Prephenate <=> Phenylpyruvate + H2O + CO2 (R01373, EC 4.2.1.51, 4.2.1.91). Catalysed by cyclohexadienyl dehydratase: I6J16_08340.
Step 3: Phenylpyruvate <=> L-Phenylalanine. L-Phenylalanine + 2-Oxoglutarate <=> Phenylpyruvate + L-Glutamate (R00694, EC 2.6.1.57, 2.6.1.9). Catalysed by histidinol-phosphate aminotransferase: hisC, I6J16_07265; aromatic-amino-acid transaminase: I6J16_05540.

## Tyrosine biosynthesis, chorismate => HPP => tyrosine (module M00025, complete in this genome)
Step 1: Chorismate <=> Prephenate. Reaction R01715 (tyrA), as in step 1 of module M00024.
Step 2: Prephenate <=> 3-(4-Hydroxyphenyl)pyruvate. Prephenate + NAD+ <=> 3-(4-Hydroxyphenyl)pyruvate + CO2 + NADH + H+ (R01728, EC 1.3.1.12). Catalysed by chorismate mutase / prephenate dehydrogenase: tyrA.
Step 3: 3-(4-Hydroxyphenyl)pyruvate <=> L-Tyrosine. L-Tyrosine + 2-Oxoglutarate <=> 3-(4-Hydroxyphenyl)pyruvate + L-Glutamate (R00734, EC 2.6.1.57, 2.6.1.9). Catalysed by histidinol-phosphate aminotransferase: hisC, I6J16_07265; aromatic-amino-acid transaminase: I6J16_05540.

## Proline biosynthesis, glutamate => proline (module M00015, complete in this genome)
Step 1: L-Glutamate <=> L-Glutamyl 5-phosphate. ATP + L-Glutamate <=> ADP + L-Glutamyl 5-phosphate (R00239, EC 2.7.2.11). Catalysed by glutamate 5-kinase: I6J16_09275.
Step 2: L-Glutamyl 5-phosphate <=> L-Glutamate 5-semialdehyde. L-Glutamate 5-semialdehyde + Orthophosphate + NADP+ <=> L-Glutamyl 5-phosphate + NADPH + H+ (R03313, EC 1.2.1.41). Catalysed by glutamate-5-semialdehyde dehydrogenase: I6J16_07480.
Step 3: L-Glutamate 5-semialdehyde <=> (S)-1-Pyrroline-5-carboxylate. L-Glutamate 5-semialdehyde <=> (S)-1-Pyrroline-5-carboxylate + H2O (R03314). Non-enzymatic.
Step 4: (S)-1-Pyrroline-5-carboxylate <=> L-Proline. L-Proline + NADP+ <=> (S)-1-Pyrroline-5-carboxylate + NADPH + H+ (R01251, EC 1.5.1.2). Catalysed by pyrroline-5-carboxylate reductase: I6J16_07535.

## Phosphatidylethanolamine (PE) biosynthesis, PA => PS => PE (module M00093, complete in this genome)
Step 1: Phosphatidate <=> CDP-diacylglycerol. CTP + Phosphatidate <=> Diphosphate + CDP-diacylglycerol (R01799, EC 2.7.7.41). Catalysed by phosphatidate cytidylyltransferase: I6J16_02315, I6J16_11715.
Step 2: CDP-diacylglycerol <=> Phosphatidylserine. CDP-diacylglycerol + L-Serine <=> CMP + Phosphatidylserine (R01800, EC 2.7.8.8). Catalysed by CDP-diacylglycerol---serine O-phosphatidyltransferase: pssA (I6J16_01395).
Step 3: Phosphatidylserine <=> Phosphatidylethanolamine. Phosphatidylserine <=> Phosphatidylethanolamine + CO2 (R02055, EC 4.1.1.65). Catalysed by phosphatidylserine decarboxylase: I6J16_01405.

## Arginine biosynthesis, ornithine => arginine (module M00844, complete in this genome)
Step 1: Carbamoyl phosphate + L-Ornithine <=> L-Citrulline. Carbamoyl phosphate + L-Ornithine <=> Orthophosphate + L-Citrulline (R01398, EC 2.1.3.3). Catalysed by ornithine carbamoyltransferase: argF (I6J16_08325).
Step 2: L-Citrulline + L-Aspartate <=> N-(L-Arginino)succinate. ATP + L-Citrulline + L-Aspartate <=> AMP + Diphosphate + N-(L-Arginino)succinate (R01954, EC 6.3.4.5). Catalysed by argininosuccinate synthase: argG (I6J16_01550).
Step 3: N-(L-Arginino)succinate <=> L-Arginine + Fumarate. N-(L-Arginino)succinate <=> Fumarate + L-Arginine (R01086, EC 4.3.2.1). Catalysed by argininosuccinate lyase: I6J16_00770, argH (I6J16_02250), I6J16_03125, I6J16_05645, argH (I6J16_08740).

## Cysteine biosynthesis, serine => cysteine (module M00021, complete in this genome)
Step 1: L-Serine <=> O-Acetyl-L-serine. L-Serine + Acetyl-CoA <=> O-Acetyl-L-serine + CoA (R00586, EC 2.3.1.30). Catalysed by serine O-acetyltransferase: cysE (I6J16_02110).
Step 2: O-Acetyl-L-serine + Hydrogen sulfide <=> L-Cysteine. O-Acetyl-L-serine + Hydrogen sulfide <=> L-Cysteine + Acetate (R00897, EC 2.5.1.47). Catalysed by cysteine synthase: cysK (I6J16_10830).

## Reductive pentose phosphate cycle (Calvin cycle) (module M00165, partly present)
Step 1: CO2 + D-Ribulose 1,5-bisphosphate <=> 3-Phospho-D-glycerate. Reaction R00024. No gene is listed for this step.
Step 2: 3-Phospho-D-glycerate <=> 3-Phospho-D-glyceroyl phosphate. ATP + 3-Phospho-D-glycerate <=> ADP + 3-Phospho-D-glyceroyl phosphate (R01512, EC 2.7.2.3). Catalysed by phosphoglycerate kinase: I6J16_09055.
Step 3: 3-Phospho-D-glyceroyl phosphate <=> D-Glyceraldehyde 3-phosphate. D-Glyceraldehyde 3-phosphate + Orthophosphate + NAD+ <=> 3-Phospho-D-glyceroyl phosphate + NADH + H+ (R01061, EC 1.2.1.12). Catalysed by glyceraldehyde 3-phosphate dehydrogenase (phosphorylating): gap (I6J16_09060).
Step 4: D-Glyceraldehyde 3-phosphate <=> Glycerone phosphate (R01015, EC 5.3.1.1). Catalysed by triosephosphate isomerase (TIM): I6J16_01100.
Step 5: D-Glyceraldehyde 3-phosphate + Glycerone phosphate <=> D-Fructose 1,6-bisphosphate. D-Fructose 1,6-bisphosphate <=> Glycerone phosphate + D-Glyceraldehyde 3-phosphate (R01068, EC 4.1.2.13). Catalysed by fructose-bisphosphate aldolase, class II: I6J16_11985.
Step 6: D-Fructose 1,6-bisphosphate <=> D-Fructose 6-phosphate. D-Fructose 1,6-bisphosphate + H2O <=> D-Fructose 6-phosphate + Orthophosphate (R00762, EC 3.1.3.11). Catalysed by fructose-1,6-bisphosphatase I: I6J16_11870.
Step 7: D-Fructose 6-phosphate + D-Glyceraldehyde 3-phosphate <=> D-Erythrose 4-phosphate + D-Xylulose 5-phosphate (R01067, EC 2.2.1.1). Catalysed by transketolase: tkt (I6J16_09065).
Step 8: D-Erythrose 4-phosphate + Glycerone phosphate <=> Sedoheptulose 1,7-bisphosphate. Sedoheptulose 1,7-bisphosphate <=> Glycerone phosphate + D-Erythrose 4-phosphate (R01829, EC 4.1.2.13). Catalysed by fructose-bisphosphate aldolase, class II: I6J16_11985.
Step 9: From the product of step 7: D-Erythrose 4-phosphate + D-Fructose 6-phosphate <=> Sedoheptulose 7-phosphate + D-Glyceraldehyde 3-phosphate. Reaction R08575. No gene is listed for this step.
Step 10: From the product of step 8: Sedoheptulose 1,7-bisphosphate <=> Sedoheptulose 7-phosphate. Reaction R01845. No gene is listed for this step.
Step 11: Sedoheptulose 7-phosphate + D-Glyceraldehyde 3-phosphate <=> D-Ribose 5-phosphate + D-Xylulose 5-phosphate (R01641, EC 2.2.1.1). Catalysed by transketolase: tkt.
Step 12: D-Ribose 5-phosphate <=> D-Ribulose 5-phosphate (R01056, EC 5.3.1.6). Catalysed by ribose 5-phosphate isomerase A: rpiA (I6J16_08250).
Step 13: From the product of step 11: D-Xylulose 5-phosphate <=> D-Ribulose 5-phosphate. D-Ribulose 5-phosphate <=> D-Xylulose 5-phosphate (R01529, EC 5.1.3.1). Catalysed by ribulose-phosphate 3-epimerase: rpe (I6J16_09725).
Step 14: D-Ribulose 5-phosphate <=> D-Ribulose 1,5-bisphosphate. Reaction R01523. No gene is listed for this step.

## KDO2-lipid A biosynthesis, Raetz pathway, LpxL-LpxM type (module M00060, partly present)
Step 1: UDP-N-acetyl-alpha-D-glucosamine <=> UDP-3-O-(3-hydroxytetradecanoyl)-N-acetylglucosamine. (3R)-3-Hydroxytetradecanoyl-[acyl-carrier protein] + UDP-N-acetyl-alpha-D-glucosamine <=> Acyl-carrier protein + UDP-3-O-(3-hydroxytetradecanoyl)-N-acetylglucosamine (R04567, EC 2.3.1.129). Catalysed by UDP-N-acetylglucosamine acyltransferase: lpxA (I6J16_06850).
Step 2: UDP-3-O-(3-hydroxytetradecanoyl)-N-acetylglucosamine <=> UDP-3-O-(3-hydroxytetradecanoyl)-D-glucosamine. UDP-3-O-(3-hydroxytetradecanoyl)-N-acetylglucosamine + H2O <=> UDP-3-O-(3-hydroxytetradecanoyl)-D-glucosamine + Acetate (R04587, EC 3.5.1.108). Catalysed by UDP-3-O-[3-hydroxymyristoyl] N-acetylglucosamine deacetylase: I6J16_09345.
Step 3: UDP-3-O-(3-hydroxytetradecanoyl)-D-glucosamine <=> UDP-2,3-bis(3-hydroxytetradecanoyl)glucosamine. UDP-3-O-(3-hydroxytetradecanoyl)-D-glucosamine + (3R)-3-Hydroxytetradecanoyl-[acyl-carrier protein] <=> UDP-2,3-bis(3-hydroxytetradecanoyl)glucosamine + Acyl-carrier protein (R04550, EC 2.3.1.191). Catalysed by UDP-3-O-[3-hydroxymyristoyl] glucosamine N-acyltransferase: lpxD (I6J16_06860).
Step 4: UDP-2,3-bis(3-hydroxytetradecanoyl)glucosamine <=> Lipid X. UDP-2,3-bis(3-hydroxytetradecanoyl)glucosamine + H2O <=> UMP + Lipid X (R04549, EC 3.6.1.54). Catalysed by UDP-2,3-diacylglucosamine hydrolase: I6J16_02890.
Step 5: UDP-2,3-bis(3-hydroxytetradecanoyl)glucosamine + Lipid X <=> Lipid A disaccharide. UDP-2,3-bis(3-hydroxytetradecanoyl)glucosamine + Lipid X <=> UDP + Lipid A disaccharide (R04606, EC 2.4.1.182). Catalysed by lipid-A-disaccharide synthase: lpxB (I6J16_06845).
Step 6: Lipid A disaccharide <=> 2,3,2'3'-Tetrakis(3-hydroxytetradecanoyl)-D-glucosaminyl-1,6-beta-D-glucosamine 1,4'-bisphosphate. ATP + Lipid A disaccharide <=> ADP + 2,3,2'3'-Tetrakis(3-hydroxytetradecanoyl)-D-glucosaminyl-1,6-beta-D-glucosamine 1,4'-bisphosphate (R04657, EC 2.7.1.130). Catalysed by tetraacyldisaccharide 4'-kinase: I6J16_08075.
Step 7: 2,3,2'3'-Tetrakis(3-hydroxytetradecanoyl)-D-glucosaminyl-1,6-beta-D-glucosamine 1,4'-bisphosphate <=> 3-Deoxy-D-manno-octulosonyl-lipid IV(A). 2,3,2'3'-Tetrakis(3-hydroxytetradecanoyl)-D-glucosaminyl-1,6-beta-D-glucosamine 1,4'-bisphosphate + CMP-3-deoxy-D-manno-octulosonate <=> 3-Deoxy-D-manno-octulosonyl-lipid IV(A) + CMP (R04658, EC 2.4.99.12). Catalysed by 3-deoxy-D-manno-octulosonic-acid transferase: I6J16_11400.
Step 8: 3-Deoxy-D-manno-octulosonyl-lipid IV(A) <=> KDO2-lipid IVA. 3-Deoxy-D-manno-octulosonyl-lipid IV(A) + CMP-3-deoxy-D-manno-octulosonate <=> KDO2-lipid IVA + CMP (R05074, EC 2.4.99.13). Catalysed by 3-deoxy-D-manno-octulosonic-acid transferase: I6J16_11400.
Step 9: KDO2-lipid IVA <=> Lauroyl-KDO2-lipid IV(A). Dodecanoyl-[acyl-carrier protein] + KDO2-lipid IVA <=> Lauroyl-KDO2-lipid IV(A) + Acyl-carrier protein (R05146, EC 2.3.1.241). Catalysed by Kdo2-lipid IVA lauroyltransferase/acyltransferase: I6J16_10920, I6J16_10925.
Step 10: Lauroyl-KDO2-lipid IV(A) <=> KDO2-lipid A. Reaction R05075. No gene is listed for this step.

## Riboflavin biosynthesis, plants and bacteria, GTP => riboflavin/FMN/FAD (module M00125, partly present)
Step 1: GTP <=> 2,5-Diamino-6-(5-phospho-D-ribosylamino)pyrimidin-4(3H)-one. GTP + 4 H2O <=> Formate + 2,5-Diamino-6-(5-phospho-D-ribosylamino)pyrimidin-4(3H)-one + 2 Orthophosphate (R00425, EC 3.5.4.25). Catalysed by 3,4-dihydroxy 2-butanone 4-phosphate synthase / GTP cyclohydrolase II: I6J16_03915.
Step 2: 2,5-Diamino-6-(5-phospho-D-ribosylamino)pyrimidin-4(3H)-one <=> 5-Amino-6-(5'-phosphoribosylamino)uracil. 2,5-Diamino-6-(5-phospho-D-ribosylamino)pyrimidin-4(3H)-one + H2O <=> 5-Amino-6-(5'-phosphoribosylamino)uracil + Ammonia (R03459, EC 3.5.4.26). Catalysed by diaminohydroxyphosphoribosylaminopyrimidine deaminase / 5-amino-6-(5-phosphoribosylamino)uracil reductase: ribD (I6J16_09540).
Step 3: 5-Amino-6-(5'-phosphoribosylamino)uracil <=> 5-Amino-6-(5'-phospho-D-ribitylamino)uracil. 5-Amino-6-(5'-phospho-D-ribitylamino)uracil + NADP+ <=> 5-Amino-6-(5'-phosphoribosylamino)uracil + NADPH + H+ (R03458, EC 1.1.1.193). Catalysed by diaminohydroxyphosphoribosylaminopyrimidine deaminase / 5-amino-6-(5-phosphoribosylamino)uracil reductase: ribD.
Step 4: 5-Amino-6-(5'-phospho-D-ribitylamino)uracil <=> 5-Amino-6-(1-D-ribitylamino)uracil. Reaction R07280. No gene is listed for this step.
Step 5: New starting compound: D-Ribulose 5-phosphate <=> L-3,4-Dihydroxybutan-2-one 4-phosphate. D-Ribulose 5-phosphate <=> L-3,4-Dihydroxybutan-2-one 4-phosphate + Formate (R07281, EC 4.1.99.12). Catalysed by 3,4-dihydroxy 2-butanone 4-phosphate synthase / GTP cyclohydrolase II: I6J16_03915.
Step 6: 5-Amino-6-(1-D-ribitylamino)uracil + L-3,4-Dihydroxybutan-2-one 4-phosphate <=> 6,7-Dimethyl-8-(D-ribityl)lumazine. 5-Amino-6-(1-D-ribitylamino)uracil + L-3,4-Dihydroxybutan-2-one 4-phosphate <=> 6,7-Dimethyl-8-(D-ribityl)lumazine + 2 H2O + Orthophosphate (R04457, EC 2.5.1.78). Catalysed by 6,7-dimethyl-8-ribityllumazine synthase: I6J16_09505.
Step 7: 6,7-Dimethyl-8-(D-ribityl)lumazine <=> Riboflavin. 2 6,7-Dimethyl-8-(D-ribityl)lumazine <=> Riboflavin + 5-Amino-6-(1-D-ribitylamino)uracil (R00066, EC 2.5.1.9). Catalysed by riboflavin synthase: I6J16_09535.
Step 8: Riboflavin <=> FMN. ATP + Riboflavin <=> ADP + FMN (R00549, EC 2.7.1.26). Catalysed by riboflavin kinase / FMN adenylyltransferase: I6J16_08020.
Step 9: FMN <=> FAD. ATP + FMN <=> Diphosphate + FAD (R00161, EC 2.7.7.2). Catalysed by riboflavin kinase / FMN adenylyltransferase: I6J16_08020.

## Lysine biosynthesis, acetyl-DAP pathway, aspartate => lysine (module M00525, partly present)
Step 1: L-Aspartate <=> 4-Phospho-L-aspartate. Reaction R00480 (I6J16_03755), as in step 1 of module M00018.
Step 2: 4-Phospho-L-aspartate <=> L-Aspartate 4-semialdehyde. Reaction R02291 (I6J16_03760), as in step 2 of module M00018.
Step 3: L-Aspartate 4-semialdehyde <=> (2S,4S)-4-Hydroxy-2,3,4,5-tetrahydrodipicolinate. L-Aspartate 4-semialdehyde + Pyruvate <=> (2S,4S)-4-Hydroxy-2,3,4,5-tetrahydrodipicolinate + H2O (R10147, EC 4.3.3.7). Catalysed by 4-hydroxy-tetrahydrodipicolinate synthase: I6J16_03895.
Step 4: (2S,4S)-4-Hydroxy-2,3,4,5-tetrahydrodipicolinate <=> 2,3,4,5-Tetrahydrodipicolinate. 2,3,4,5-Tetrahydrodipicolinate + NAD+ + H2O <=> (2S,4S)-4-Hydroxy-2,3,4,5-tetrahydrodipicolinate + NADH + H+ (R04198, EC 1.17.1.8). Catalysed by 4-hydroxy-tetrahydrodipicolinate reductase: dapB (I6J16_03890). Alternatively: 2,3,4,5-Tetrahydrodipicolinate + NADP+ + H2O <=> (2S,4S)-4-Hydroxy-2,3,4,5-tetrahydrodipicolinate + NADPH + H+ (R04199, EC 1.17.1.8). Catalysed by 4-hydroxy-tetrahydrodipicolinate reductase: dapB.
Step 5: 2,3,4,5-Tetrahydrodipicolinate <=> N-Acetyl-L-2-amino-6-oxopimelate. 2,3,4,5-Tetrahydrodipicolinate + Acetyl-CoA + H2O <=> N-Acetyl-L-2-amino-6-oxopimelate + CoA (R04364, EC 2.3.1.89). Catalysed by tetrahydrodipicolinate N-acetyltransferase: dapD (I6J16_03885).
Step 6: N-Acetyl-L-2-amino-6-oxopimelate <=> N6-Acetyl-LL-2,6-diaminoheptanedioate. Reaction R04467. No gene is listed for this step.
Step 7: N6-Acetyl-LL-2,6-diaminoheptanedioate <=> LL-2,6-Diaminoheptanedioate. Reaction R02733. No gene is listed for this step.
Step 8: LL-2,6-Diaminoheptanedioate <=> meso-2,6-Diaminoheptanedioate (R02735, EC 5.1.1.7). Catalysed by diaminopimelate epimerase: dapF (I6J16_10930).
Step 9: meso-2,6-Diaminoheptanedioate <=> L-Lysine. meso-2,6-Diaminoheptanedioate <=> L-Lysine + CO2 (R00451, EC 4.1.1.20). Catalysed by diaminopimelate decarboxylase: lysA (I6J16_09890).

## C5 isoprenoid biosynthesis, non-mevalonate pathway (module M00096, partly present)
Step 1: D-Glyceraldehyde 3-phosphate + Pyruvate <=> 1-Deoxy-D-xylulose 5-phosphate. Pyruvate + D-Glyceraldehyde 3-phosphate <=> 1-Deoxy-D-xylulose 5-phosphate + CO2 (R05636, EC 2.2.1.7). Catalysed by 1-deoxy-D-xylulose-5-phosphate synthase: dxs (I6J16_06995).
Step 2: 1-Deoxy-D-xylulose 5-phosphate <=> 2-C-Methyl-D-erythritol 4-phosphate. 2-C-Methyl-D-erythritol 4-phosphate + NADP+ <=> 1-Deoxy-D-xylulose 5-phosphate + NADPH + H+ (R05688, EC 1.1.1.267). Catalysed by 1-deoxy-D-xylulose-5-phosphate reductoisomerase: I6J16_02330.
Step 3: 2-C-Methyl-D-erythritol 4-phosphate <=> 4-(Cytidine 5'-diphospho)-2-C-methyl-D-erythritol. 2-C-Methyl-D-erythritol 4-phosphate + CTP <=> 4-(Cytidine 5'-diphospho)-2-C-methyl-D-erythritol + Diphosphate (R05633, EC 2.7.7.60). Catalysed by 2-C-methyl-D-erythritol 4-phosphate cytidylyltransferase / 2-C-methyl-D-erythritol 2,4-cyclodiphosphate synthase: I6J16_02100.
Step 4: 4-(Cytidine 5'-diphospho)-2-C-methyl-D-erythritol <=> 2-Phospho-4-(cytidine 5'-diphospho)-2-C-methyl-D-erythritol. 4-(Cytidine 5'-diphospho)-2-C-methyl-D-erythritol + ATP <=> 2-Phospho-4-(cytidine 5'-diphospho)-2-C-methyl-D-erythritol + ADP (R05634, EC 2.7.1.148). Catalysed by 4-diphosphocytidyl-2-C-methyl-D-erythritol kinase: ispE (I6J16_11130).
